One subsystem of bsub (cdanielmachado/carveme), a genome-scale metabolic model of Bacillus subtilis subsp. subtilis str. 168: 4 reactions and 1 gene.
The model file names no subsystems; reactions are grouped by the subsystem or pathway that their identifiers have in BiGG, VMH, KEGG or MetaCyc, so a group may be only a fragment of its pathway.

1. 2 5 diketo D gluconate reductase
   2,5-diketo-D-gluconate + H+ + NADPH => 2-Dehydro-D-gluconate + NADP+  (cytosol)

2. Ketoglutarate semialdehyde dehydrogenase
   2 5 Dioxopentanoate + H2O + NADP+ <=> 2-Oxoglutarate + 2 H+ + NADPH  (cytosol)

3. Galacturonate dehydrogenase
   D-Galacturonate + H2O + NAD+ <=> D-Galactarate + 2 H+ + NADH  (cytosol)
   Genes: ytbQ

4. Glucoronate dehydrogenase
   D-Glucuronate + H2O + NAD+ <=> D-Glucarate + 2 H+ + NADH  (cytosol)
   Genes: ytbQ

Subsystem: Alternate Carbon, Ascorbate and Aldarate Metabolism